crotonyl-CoA/ethylmalonyl-CoA/hydroxybutyryl-CoA cycle (engineered) in an organism or community that the file does not name
Subsystem of Clostridium_sp_M62 (aitorres2/Analysis-of-Metabolic-Interactions-in-a-Synthetic-Consortium-Including-Butyrogenic-Gut-Microbes), a genome-scale metabolic model of an organism or community that the file does not name. It holds 5 reactions and 1 gene.

reaction | equation | compartment | EC | gene rule | PMID
rxn09475_c0: acyl-CoA oxidase (octadecanoyl-CoA), peroxisomal | H+ + O2 + strcoa -> H2O2 + (2E)-Octadecenoyl-CoA | cytosol | 1.3.3.6 | contig_26_28215_27127 | -
rxn09476_c0: acyl-CoA oxidase (hexadecanoyl-CoA), peroxisomal | O2 + Palmitoyl-CoA -> H2O2 + (2E)-Hexadecenoyl-CoA | cytosol | 1.3.3.6 | contig_26_28215_27127 | -
rxn09477_c0: acyl-CoA oxidase | O2 + Myristoyl-CoA -> H2O2 + (2E)-Tetradecenoyl-CoA | cytosol | 1.3.3.6 | contig_26_28215_27127 | -
rxn09478_c0: acyl-CoA oxidase (dodecanoyl-CoA), peroxisomal | O2 + Lauroyl-CoA -> H2O2 + (2E)-Dodecenoyl-CoA | cytosol | 1.3.3.6 | contig_26_28215_27127 | -
rxn09479_c0: acyl-CoA oxidase (decanoyl-CoA), peroxisomal | O2 + Decanoyl-CoA -> H2O2 + (2E)-Decenoyl-CoA | cytosol | 1.3.3.6 | contig_26_28215_27127 | -